SRR9222405.asm1 (Gibbons-Lab/2021_microbiome_course_data), a genome-scale metabolic model of an organism or community that the file does not name: subsystems with one or two reactions
The model file names no subsystems; reactions are grouped by the subsystem or pathway that their identifiers have in BiGG, VMH, KEGG or MetaCyc, so a group may be only a fragment of its pathway.

Alternate Carbon
- H+ + L-Lactaldehyde + Nicotinamide adenine dinucleotide phosphate - reduced <=> 1,3-Propanediol + Nicotinamide adenine dinucleotide phosphate in the cytosol. 1,3-propanediol dehydrogenase, encoded by k141_452_157.

Glycolysis
- 2-Dehydro-D-gluconate + ATP + 2 H+ => 6-Phospho-2-dehydro-D-gluconate + ADP in the cytosol. Dehydrogluconokinase (EC 2.7.1.13), encoded by k141_541_143.
- 6-Phospho-2-dehydro-D-gluconate + Nicotinamide adenine dinucleotide phosphate - reduced <=> 6-Phospho-D-gluconate + 2 H+ + Nicotinamide adenine dinucleotide phosphate in the cytosol. Phosphogluconate 2 dehydrogenase (EC 1.1.1.43), encoded by k141_199_17.

Pantothenate and CoA biosynthesis
- 2-Dehydropantoate <=> 3-Methyl-2-oxobutanoate + Formaldehyde in the cytosol. 2-dehydropantoate formaldehyde-lyase (3-methyl-2-oxobutanoate-forming) (EC 2.1.2.11, 4.1.2.12), encoded by k141_76_2.
- Beta-Alanine + ATP + (R)-Pantoate => AMP + H+ + (R)-Pantothenate + Diphosphate in the cytosol. Pantoate---beta-alanine ligase (EC 6.3.2.1), encoded by k141_375_7.

Ubiquinone and other terpenoid-quinone biosynthesis
- 2-Oxoglutarate + H+ + Isochorismate <=> 2-Succinyl-6-hydroxy-2,4-cyclohexadiene-1-carboxylate + CO2 + Pyruvate in the cytosol. 2 succinyl 6 hydroxy 2 4 cyclohexadiene 1 carboxylate synthase (EC 2.2.1.9, 2.5.1.64, 4.1.1.71, 4.1.3.-, 4.2.99.20), encoded by k141_526_342.
- All-trans-Heptaprenyl diphosphate + Isopentenyl diphosphate => All-trans-Octaprenyl diphosphate + Diphosphate in the cytosol. R05611, encoded by k141_199_30.

Benzoate degradation
- Coenzyme A + 3-Oxoadipyl-CoA => Acetyl-CoA + Succinyl-CoA in the cytosol. 3-oxoadipyl-CoA thiolase (EC 2.3.1.16, 2.3.1.174), no gene assigned.

Urea cycle and metabolism of amino groups
- 4-Aminobutanal + H2O + Nicotinamide adenine dinucleotide phosphate <=> 4-Aminobutanoate + 2 H+ + Nicotinamide adenine dinucleotide phosphate - reduced in the cytosol. 4-Aminobutyraldehyde:NAD+ oxidoreductase (EC 1.2.1.3), encoded by k141_193_190 or k141_30_5.

Cofactor and Prosthetic Group Biosynthesis, Thiamine Metabolism
- 4-Hydroxy-benzyl alcohol + Nicotinamide adenine dinucleotide <=> 4-Hydroxybenzaldehyde + H+ + Nicotinamide adenine dinucleotide - reduced in the cytosol. 4 hydroxy benzyl alcohol dehydrogenase, no gene assigned.

PHB byosynthesis
- Acetoacetyl-CoA + H+ + Nicotinamide adenine dinucleotide phosphate - reduced <=> (R)-3-Hydroxybutyryl-CoA + Nicotinamide adenine dinucleotide phosphate in the cytosol. Acetoacetyl CoA reductase (EC 1.1.1.36), encoded by k141_219_8.

Pentose and glucuronate interconversions
- Alpha-L-Arabinan (3 subunits) + 2 H2O => 3 L-Arabinose in the extracellular space. Alpha-N-arabinofuranosidase, encoded by k141_193_513.
- L-Arabinose + H+ + Nicotinamide adenine dinucleotide phosphate - reduced => L Arabinitol + Nicotinamide adenine dinucleotide phosphate in the cytosol. Arabinose reductase (EC 1.1.1.2, 1.1.1.21), encoded by k141_137_75 or k141_252_48 or k141_276_33.

Alternate Carbon, Butanediol Metabolism
- R Acetoin + Coenzyme A + Nicotinamide adenine dinucleotide => Acetaldehyde + Acetyl-CoA + H+ + Nicotinamide adenine dinucleotide - reduced in the cytosol. Acetoin dehydrogenase, encoded by k141_211_3 and k141_473_66.

Pyruvate Met
- Acetyl phosphate + H2O => Acetate + H+ + Phosphate in the cytosol. Acylphosphatase (2) (EC 3.6.1.7), encoded by k141_623_43.

Vitamins & Cofactor Biosynthesis
- Adenosyl cobinamide + H2O <=> Adenosyl-cobyric acid + 1-Aminopropan-2-ol in the cytosol. MNXR85327 (EC 3.5.1.90), encoded by k141_557_6.

aminophosphonate metabolism
- 2-Aminoethylphosphonate + Pyruvate => Phosphonoacetaldehyde + L-Alanine + H+ in the cytosol. 2 aminoethylphosphonate pyruvate transaminase (EC 2.6.1.37), encoded by k141_350_40 or k141_453_117.
- Phosphonoacetaldehyde + H2O => Acetaldehyde + Phosphate in the cytosol. Phosphonoacetaldehyde hydrolase (EC 3.11.1.1), encoded by k141_350_41 or k141_453_117 or k141_453_118.

Phosphonate and phosphinate metabolism
- 2-Aminoethylphosphonate + Pyruvate <=> L-Alanine + Phosphonoacetaldehyde + H+ in the cytosol. 2 aminoethylphosphonate pyruvate transaminase, encoded by k141_453_117.
- H2O + Phosphonoacetaldehyde => Acetaldehyde + Phosphate in the cytosol. Phosphonoacetaldehyde hydrolase, encoded by k141_350_41.

Thiamine metabolism
- 5-amino-1-(5-phospho-D-ribosyl)imidazole + 2 H+ => 4-Amino-5-hydroxymethyl-2-methylpyrimidine + Glycolaldehyde + Phosphate in the cytosol. 4 amino 5 hydroxymethyl 2 methylpyrimidine synthetase, encoded by k141_526_259 or k141_620_9.
- ATP + Thiamin => AMP + H+ + Thiamine diphosphate in the cytosol. Thiamine diphosphokinase (EC 2.7.6.2), encoded by k141_28_66.

Coenzymes and prosthetic groups
- 5-amino-1-(5-phospho-D-ribosyl)imidazole + H2O => 4-Amino-5-hydroxymethyl-2-methylpyrimidine + Glycolaldehyde + 0.5 O2 + Phosphate in the cytosol. 4 amino 5 hydroxymethyl 2 methylpyrimidine synthetase, encoded by k141_526_259.
- Dethiobiotin + 2 Sulfur => Biotin + Hydrogen sulfide in the cytosol. Biotin synthase (EC 2.8.1.6), encoded by k141_340_22.

Amino acid metabolism: Cysteine and Methionine metabolism
- O Acetyl L homoserine + Hydrogen sulfide => Acetate + L-Homocysteine + H+ in the cytosol. O-aceytlhomoserine thiol lyase, encoded by k141_21_16.

Purine metabolism (De novo)
- 5-amino-1-(5-phospho-D-ribosyl)imidazole + ATP + CO2 + H2O => 5-amino-1-(5-phospho-D-ribosyl)imidazole-4-carboxylate + ADP + 2 H+ + Phosphate in the cytosol. Phosphoribosylaminoimidazole carboxylase  ATP dependent, encoded by k141_153_12.
- ATP + Glycine + 5-Phospho-beta-D-ribosylamine <=> ADP + N1-(5-Phospho-D-ribosyl)glycinamide + H+ + Phosphate in the cytosol. Phosphoribosylamine---glycine ligase (EC 6.3.4.13), encoded by k141_199_165 or k141_247_6.

IMP Biosynthesis
- 5-amino-1-(5-phospho-D-ribosyl)imidazole + CO2 <=> 5-amino-1-(5-phospho-D-ribosyl)imidazole-4-carboxylate + H+ in the cytosol. Phosphoribosylaminoimidazole carboxylase (EC 4.1.1.21), encoded by k141_152_163 or k141_153_12.

Arabinogalactan biosynthesis
- D Arabinose + H+ + Nicotinamide adenine dinucleotide phosphate - reduced => Arabl D c + Nicotinamide adenine dinucleotide phosphate in the cytosol. ALDR, no gene assigned.
- Arabl D c + Nicotinamide adenine dinucleotide => H+ + Nicotinamide adenine dinucleotide - reduced + D-Xylulose in the cytosol. AL4D, encoded by k141_258_14.

1 2 Propanediol Catabolism
- H+ + Nicotinamide adenine dinucleotide - reduced + Propanal <=> Nicotinamide adenine dinucleotide + 1-Propanol in the cytosol. Alcohol dehydrogenase Propanal (EC 1.1.1.1, 1.1.1.2, 1.1.1.202, 1.1.1.21, 1.1.1.51), encoded by k141_163_37 or k141_520_18.

Ubiquinone Biosynthesis
- 2-Demethylmenaquinone 8 + S-Adenosyl-L-methionine + H+ => S-Adenosyl-L-homocysteine + Menaquinol 8 in the cytosol. S-adenosylmethione:2-demthylmenaquinone methyltransferase (menaquinone 8), encoded by k141_29_41.

beta-Alanine metabolism
- L-Carnosine + H2O => Beta-Alanine + L-Histidine in the cytosol. Nalpha-(beta-alanyl)-L-histidine hydrolase IR, encoded by k141_193_355 or k141_526_284 or k141_90_18.
- Beta-Alanine + Pyruvate <=> L-Alanine + Malonate semialdehyde in the cytosol. B alanine pyruvate aminotransferase (EC 2.6.1.18), encoded by k141_193_537 or k141_340_21.

Urea cycle/amino group metabolism
- L-Arginine + H2O => Ornithine + Urea in the cytosol. Arginase (EC 3.5.3.1), encoded by k141_86_65.

ARG transport
- L-Arginine [extracellular space] + Ornithine [cytosol] <=> L-Arginine [cytosol] + Ornithine [extracellular space]. Arginine/ornithine antiporter, encoded by k141_526_280.

Alanine, aspartate and glutamate metabolism
- L-Aspartate + H+ => L-Alanine + CO2 in the cytosol. Aspartate 4-decarboxylase (EC 4.1.1.12), encoded by k141_53_8.

Cell Envelope Biosynthesis, Cellulose Metabolism
- Cellobiose + H2O => 2 D-Glucose in the periplasm. Beta glucosidase  periplasmic, encoded by k141_199_126.

Aromatic Compound degradation
- Benzaldehyde + H2O + Nicotinamide adenine dinucleotide <=> Benzoate + 2 H+ + Nicotinamide adenine dinucleotide - reduced in the cytosol. Benzaldehyde dehydrogenase (EC 1.2.1.28, 1.2.1.29), encoded by k141_193_361.
- 4-Hydroxybenzaldehyde + H2O + Nicotinamide adenine dinucleotide <=> 4-Hydroxybenzoate + 2 H+ + Nicotinamide adenine dinucleotide - reduced in the cytosol. 4-hydroxybenzaldehyde dehydrogenase (EC 1.2.1.28, 1.2.1.64), encoded by k141_193_361.

ROS Detoxification
- 2 Hydrogen peroxide => 2 H2O + O2 in the cytosol. Catalase (EC 1.11.1.21, 1.11.1.6), encoded by k141_137_42 or k141_163_9 or k141_334_7.
- 2 H+ + 2 Superoxide anion => Hydrogen peroxide + O2 in the cytosol. Superoxide dismutase (EC 1.15.1.1), encoded by k141_217_19 or k141_600_14.

Other Amino Acid Metabolism
- Choline + Nicotinamide adenine dinucleotide => Betaine aldehyde + H+ + Nicotinamide adenine dinucleotide - reduced in the cytosol. Choline dehydrogenase (EC 1.1.1.1), encoded by k141_163_37 or k141_520_18.

Other function
- Choline + Flavin adenine dinucleotide oxidized => Betaine aldehyde + Flavin adenine dinucleotide reduced in the cytosol. Choline dehydrogenase  FAD dependent (EC 1.1.99.1), encoded by k141_520_18.

Alternate Carbon and Nitrogen source, D Amino acids Metabolism
- D-Arginine + Flavin adenine dinucleotide oxidized + H2O => 2-Oxoarginine + Flavin adenine dinucleotide reduced + Ammonium in the cytosol. D Amino acid dehydrogenase  arg D, no gene assigned.
- Flavin adenine dinucleotide oxidized + H2O + D-Methionine => 2-keto-4-methylthiobutyrate + Flavin adenine dinucleotide reduced + Ammonium in the cytosol. D Amino acid dehydrogenase  D met, no gene assigned.

Alternate Carbon and Nitrogen source, Ectoine Metabolism
- L-2,4-Diaminobutanoate + 2-Oxoglutarate + H+ <=> L-Aspartate 4-semialdehyde + L-Glutamate in the cytosol. DABA aminotransferase, encoded by k141_193_537.

Pyrimidine Biosynthesis
- Nicotinamide adenine dinucleotide - reduced + Orotate + H+ => (S)-Dihydroorotate + Nicotinamide adenine dinucleotide in the cytosol. Dihydoorotic acid dehydrogenase (EC 1.3.1.14), encoded by k141_93_16.

Phenylacetyl-CoA pathway
- 1,2-Dihydroxy-1,2-dihydrophenylacetyl-CoA + Coenzyme A + 2 H2O => (3S)-3-Hydroxyadipyl-CoA + Acetyl-CoA + Hydrogen + H+ in the cytosol. 1,2-Dihydroxy-1,2-dihydrophenylacetyl-CoA Hydratase/Isomerase/Ketothiolase complex, no gene assigned.
- (3S)-3-Hydroxyadipyl-CoA => Hydrogen + 3-Oxoadipyl-CoA in the cytosol. 3-hydroxyadipyl-CoA dehydrogenase, encoded by k141_595_2.

Pyrimidine metabolism (De novo)
- N-Carbamoyl-L-aspartate + H+ <=> (S)-Dihydroorotate + H2O in the cytosol. DHR_1, no gene assigned.

Methionine Salvage
- 2,3-diketo-5-methylthio-1-phosphopentane + H2O => 1,2-Dihydroxy-5-(methylthio)pent-1-en-3-one + Phosphate in the cytosol. Enolase-phosphatase E1 (EC 3.1.3.77), no gene assigned.

Methane metabolism
- Formate + Nicotinamide adenine dinucleotide => CO2 + Nicotinamide adenine dinucleotide - reduced in the cytosol. Formate dehydrogenase (EC 1.2.1.2), encoded by k141_30_5 or k141_364_3 or (k141_47_5 and k141_47_6).

Phosphate and sulfur
- Flavin mononucleotide reduced C17H21N4O9P + Methanesulfonate + O2 => Formaldehyde + FMN C17H19N4O9P + H2O + H+ + Sulfite in the cytosol. FmnRD dependent monooxygenase  methanesulfonate, no gene assigned.

Photosynthesis
- 2 Reduced ferredoxin + H+ + Nicotinamide adenine dinucleotide phosphate <=> 2 Oxidized ferredoxin + Nicotinamide adenine dinucleotide phosphate - reduced in the cytosol. Ferredoxin---NADP+ reductase (EC 1.18.1.2), encoded by k141_473_65.

Oxidoreduction of electron transfer metabolites
- Oxidized ferredoxin + Hydrogen => Reduced ferredoxin + 2 H+ in the cytosol. FNRR3, encoded by k141_398_85 or k141_47_5.
- 4.5 H+ [cytosol] + Nicotinamide adenine dinucleotide - reduced [cytosol] + Ubiquinone-8 [cytosol] => 3.5 H+ [extracellular space] + Nicotinamide adenine dinucleotide [cytosol] + Ubiquinol-8 [cytosol]. NADH dehydrogenase (ubiquinone-8 & 3.5 protons) (EC 1.6.5.3), encoded by k141_47_4 and k141_47_6 and k141_526_243.

Cholesterol metabolism
- Farnesyl diphosphate + Isopentenyl diphosphate => Geranylgeranyl diphosphate + Diphosphate in the cytosol. Farnesyltranstransferase (EC 2.5.1.29), encoded by k141_199_30 or k141_324_58 or k141_324_88 or k141_376_29 or k141_468_45.

Lysine degradation
- Glutaryl-CoA mitochondria <=> Crotonoyl-CoA + CO2 + H+ in the cytosol. GCDH, no gene assigned.

Glucan Metabolism
- Beta-1,3/1,4-glucan (Barley, n=4, Glc beta1->3,4 Glc) + 3 H2O => 4 D-Glucose in the cytosol. Glucan hydrolysis by beta-1,4- and beta-1,3 glucosidase, encoded by k141_193_14 or k141_199_119 or k141_517_10.
- Beta-1,3/1,4-glucan (Barley, n=6, Glc beta1->3,4 Glc) + 5 H2O => 6 D-Glucose in the cytosol. Glucan hydrolysis by beta-1,4- and beta-1,3 glucosidase, encoded by k141_193_14 or k141_199_119 or k141_517_10.

Putative Transporters
- 4-Aminobutanoate [cytosol] + L-Glutamate [extracellular space] <=> 4-Aminobutanoate [extracellular space] + L-Glutamate [cytosol]. 4-aminobutyrate/glutamate antiport, encoded by k141_393_23.

Photorespiration/Glyoxylate Degredation
- Glyoxylate + H+ + Nicotinamide adenine dinucleotide - reduced + Ammonium => Glycine + H2O + Nicotinamide adenine dinucleotide in the cytosol. Gylcine dehydrogenase (deamidating), encoded by k141_456_64.

Calvin cycle/Pentose phosphate pathway
- (R)-S-Lactoylglutathione <=> Reduced glutathione + Methylglyoxal in the cytosol. Glyoxalase I; Ni-dependent (EC 4.4.1.5), encoded by k141_41_2.

Glutathione metabolism
- 2 Reduced glutathione + Hydrogen peroxide => Oxidized glutathione + 2 H2O in the cytosol. Glutathione peridoxase (EC 1.11.1.9), encoded by k141_326_34 or k141_398_27.

Hydrogen production
- H+ + Nicotinamide adenine dinucleotide phosphate - reduced <=> Hydrogen + Nicotinamide adenine dinucleotide phosphate in the cytosol. Bidirectional [NiFe] Hydrogenase (EC 1.12.1.3, 1.12.1.5), encoded by k141_21_6 and k141_47_4 and k141_47_6.

Nitrite metabolism
- 2 H+ + Hydroxylamine + Nicotinamide adenine dinucleotide - reduced <=> H2O + Nicotinamide adenine dinucleotide + Ammonium in the cytosol. Hydroxylamine reductase (EC 1.7.1.10, 1.7.99.1), encoded by k141_215_85.
- Nitrate + Reduced thioredoxin => H2O + Nitrite + Oxidized thioredoxin in the cytosol. NTRARz, encoded by k141_398_27.

Teichoic acid biosynthesis
- All trans Hexaprenyl diphosphate + Isopentenyl diphosphate => All-trans-Heptaprenyl diphosphate + Diphosphate in the cytosol. Trans-hexaprenyltranstransferase (EC 2.5.1.-), encoded by k141_199_30.

Sulfite metabolism
- Mercaptopyruvate + Sulfite => Pyruvate + Thiosulfate in the cytosol. 3-Mercaptopyruvate:Cyanide Sulfurtransferase, no gene assigned.

Citrate cycle (TCA cycle)
- Isocitrate + Nicotinamide adenine dinucleotide <=> 2-Oxoglutarate + CO2 + Nicotinamide adenine dinucleotide - reduced in the cytosol. Isocitrate dehydrogenase (NAD) (EC 1.1.1.286, 1.1.1.41), encoded by k141_53_6.

Fatty acid elongation
- Acetyl-CoA + 20 H+ + 7 Malonyl CoA + 14 Nicotinamide adenine dinucleotide phosphate - reduced => 7 CO2 + 8 Coenzyme A + 6 H2O + Hexadecanoate (n-C16:0) + 14 Nicotinamide adenine dinucleotide phosphate in the cytosol. B-ketoacyl synthetase (palmitate, n-C16:0) (EC 2.3.1.41, 2.3.1.85), encoded by (k141_207_5 and k141_453_94) or (k141_219_8 and k141_414_23 and k141_453_94) or (k141_207_5 and k141_219_8 and k141_414_23 and k141_453_94 and k141_456_86).

Laminarine Metabolism
- H2O + Laminaribiose => 2 D-Glucose in the cytosol. Laminaribiase, encoded by k141_193_14 or k141_517_10.

Cofactor and Prosthetic Group Biosynthesis, Terpenoid backbone biosynthesis
- 2-C-methyl-D-erythritol 4-phosphate + CTP + H+ => 4-(cytidine 5'-diphospho)-2-C-methyl-D-erythritol + Diphosphate in the cytosol. 2-C-methyl-D-erythritol 4-phosphate cytidylyltransferase, encoded by k141_344_5.

Cell Wall/Membrane/Envelope Metabolism
- H2O + 1D-myo-Inositol 1-phosphate => Myo-Inositol + Phosphate in the cytosol. Myo-inositol 1-phosphatase, encoded by k141_589_33.
- Phosphoenolpyruvate + UDP-N-acetyl-D-glucosamine => Phosphate + UDP-N-acetyl-3-O-(1-carboxyvinyl)-D-glucosamine in the cytosol. UDP-N-acetylglucosamine 1-carboxyvinyltransferase, encoded by k141_367_60 or k141_456_57.

Cofactor biosynthesis: Folate biosynthesis
- 2 H+ + 5,10-Methylenetetrahydrofolate + Nicotinamide adenine dinucleotide phosphate - reduced => 5-Methyltetrahydrofolate + Nicotinamide adenine dinucleotide phosphate in the cytosol. 5, 10 methylenetetrahydrofolate reductase NADPH (EC 1.5.1.20), encoded by k141_39_8.

Other
- H+ + Ammonia <=> Ammonium in the cytosol. Ammomnium proton dissociation, spontaneous (no gene).

Biomass and maintenance functions
- ATP + H2O => ADP + H+ + Phosphate in the cytosol. Nucleoside-triphosphatase (ATP) (EC 3.6.1.15, 3.6.1.3, 3.6.1.5, 3.6.1.8, 3.6.3.1, 3.6.3.10, 3.6.3.11, 3.6.3.12, 3.6.3.14, 3.6.3.15, 3.6.3.16, 3.6.3.17, 3.6.3.18, 3.6.3.19, 3.6.3.2, 3.6.3.20, 3.6.3.21, 3.6.3.22, 3.6.3.23, 3.6.3.24, 3.6.3.25, 3.6.3.26, 3.6.3.27, 3.6.3.28, 3.6.3.29, 3.6.3.3, 3.6.3.30, 3.6.3.31, 3.6.3.32, 3.6.3.33, 3.6.3.34, 3.6.3.35, 3.6.3.36, 3.6.3.37, 3.6.3.38, 3.6.3.39, 3.6.3.4, 3.6.3.40, 3.6.3.41, 3.6.3.42, 3.6.3.43, 3.6.3.44, 3.6.3.46, 3.6.3.47, 3.6.3.48, 3.6.3.49, 3.6.3.5, 3.6.3.50, 3.6.3.51, 3.6.3.52, 3.6.3.53, 3.6.3.54, 3.6.3.6, 3.6.3.7, 3.6.3.8, 3.6.3.9, 3.6.4.1, 3.6.4.10, 3.6.4.11, 3.6.4.12, 3.6.4.13, 3.6.4.2, 3.6.4.3, 3.6.4.4, 3.6.4.5, 3.6.4.6, 3.6.4.7, 3.6.4.8, 3.6.4.9), encoded by k141_530_31 or k141_538_3.
- ATP + H2O => ADP + H+ + Phosphate in the cytosol. ATP maintenance requirement (EC 3.6.1.15, 3.6.1.3, 3.6.1.5), no gene assigned.

Porphyrin and chlorophyll metabolism
- Dihydrosirohydrochlorin + Nicotinamide adenine dinucleotide phosphate => H+ + Nicotinamide adenine dinucleotide phosphate - reduced + Sirohydrochlorin in the cytosol. PC2DHG, encoded by k141_526_265.

Gluconeogenesis
- H+ + Lipoamide + Pyruvate => S-Acetyldihydrolipoamide + CO2 in the cytosol. Pyruvate dehydrogenase (lipoamide) (EC 1.2.4.1), encoded by k141_473_67 or (k141_473_26 and k141_473_67).
- S-Acetyldihydrolipoamide + Coenzyme A <=> Acetyl-CoA + Dihydrolipoamide in the cytosol. Pyruvate dehydrogenase (dihydrolipoamide) reversible (EC 2.3.1.12, 2.3.1.168), encoded by k141_473_67.

Phenylalanine metabolism
- H2O + O2 + Phenethylamine => Hydrogen peroxide + Ammonium + Phenylacetaldehyde in the cytosol. Phenethylamine oxidase (EC 1.4.3.21, 1.4.3.22, 1.4.3.4, 1.4.3.6), no gene assigned.
- Hydrogen + O2 + Phenylacetyl-CoA => 1,2-Dihydroxy-1,2-dihydrophenylacetyl-CoA in the cytosol. Phenylacetyl-CoA oxygenase/reductase, no gene assigned.

Inorganic polyphosphates metabolism
- 47 GDP + Polyphosphate 50 => 47 GTP + Inorganic triphosphate in the cytosol. Polyphosphate utilization  GDP dependent, encoded by k141_193_209.
- 47 ATP + Inorganic triphosphate <=> 47 ADP + Polyphosphate 50 in the cytosol. Polyphosphate kinase  PolyP synthesis, encoded by k141_193_209.

CoA Biosynthesis
- D-4'-Phosphopantothenate + ATP + L-Cysteine => N-((R)-4-Phosphopantothenoyl)-L-cysteine + AMP + H+ + Diphosphate in the cytosol. 4'-Phosphopantothenate:L-cysteine ligase (EC 6.3.2.5), encoded by k141_163_36 or k141_452_156.

Translation
- Alpha-D-Ribose 5-phosphate + Uracil => H2O + Pseudouridine 5 phosphate in the cytosol. Pseudouridylate synthase, encoded by k141_324_145 or k141_86_61.

Vitamin B6 metabolism
- O2 + Pyridoxine => Hydrogen peroxide + Pyridoxal in the cytosol. Pyridoxine oxidase (EC 1.1.3.12, 1.4.3.5), encoded by k141_193_352.
- H+ + Nicotinamide adenine dinucleotide phosphate - reduced + Pyridoxal => Nicotinamide adenine dinucleotide phosphate + Pyridoxine in the cytosol. Pyridoxine:NADP+ 4-oxidoreductase (EC 1.1.1.65), encoded by k141_521_3.

Pyridoxine Metabolism
- 2 Hydrogen peroxide + Pyridoxamine => 2 H2O + Ammonium + 0.5 O2 + Pyridoxal in the cytosol. Pyridoxal oxidase (EC 1.4.3.5), encoded by k141_193_352.

Raffinose Metabolism
- H2O + Raffinose => D-Fructose + Melibiose in the cytosol. Raffinose hydrolyzing enzyme (EC 3.2.1.26), encoded by k141_530_35.

Glycogen and sucrose metabolism
- D-Fructose 6-phosphate + UDPglucose => H+ + Sucrose 6-phosphate + UDP in the cytosol. Sucrose phosphate synthase (EC 2.4.1.14), encoded by k141_624_3.

FUM transport
- Fumarate [extracellular space] + Succinate [cytosol] <=> Fumarate [cytosol] + Succinate [extracellular space]. Succinate:fumarate antiporter, encoded by k141_193_477.

Tryptophan metabolism
- 2-Oxoglutarate + L-Tryptophan <=> L-Glutamate + Indolepyruvate in the cytosol. Tryptophan transaminase (EC 2.6.1.27), encoded by k141_166_63 or k141_254_26 or k141_29_33 or k141_434_87 or k141_526_162.

Aminosugar metabolism
- H2O + UDP-N-acetyl-D-glucosamine <=> N-Acetyl-D-mannosamine + H+ + UDP in the cytosol. UDP-N-acetyl-D-glucosamine 2-epimerase (Hydrolysis) (EC 3.2.1.183, 5.1.3.14, 5.1.3.7), encoded by k141_265_10 or k141_371_23 or k141_63_10.
- UDP-N-acetyl-D-glucosamine <=> UDP-N-acetyl-D-galactosamine in the cytosol. UDP-N-acetylglucosamine 4-epimerase (EC 5.1.3.2, 5.1.3.7), encoded by k141_143_47 or k141_210_4 or k141_371_23 or k141_493_2.

Channel-type facilitator
- Zinc [extracellular space] => Zinc [cytosol]. Cation Diffusion Facilitator (Cdf) Tcdb:2.A.4.2.3, encoded by k141_166_55 or k141_202_4 or k141_398_40 or k141_526_335.